Hexitol degradation|Calvin-Benson cycle|Formaldehyde assimilation: Ribulose monophosphate pathway|Glycolysis and Gluconeogenesis in an organism or community that the file does not name
Subsystem of TBepi4208Balanced (celawson87/reverseEcology), a genome-scale metabolic model of an organism or community that the file does not name. It holds 3 reactions and 1 gene.

reaction | equation | compartment | EC | gene rule | PMID
D-Fructose-1,6-bisphosphate D-glyceraldehyde-3-phosphate-lyase | D-fructose-1,6-bisphosphate <-> Glycerone-phosphate + Glyceraldehyde3-phosphate | cytoplasm | 4.1.2.13 | kb|g.236069.CDS.370 | -
D-Fructose 1-phosphate D-glyceraldehyde-3-phosphate-lyase | D-fructose-1-phosphate <-> Glycerone-phosphate + D-Glyceraldehyde | cytoplasm | 4.1.2.13 | kb|g.236069.CDS.370 | -
Sedoheptulose 1,7-bisphosphate D-glyceraldehyde-3-phosphate-lyase | Sedoheptulose 1,7-bisphosphate <-> Glycerone-phosphate + D-Erythrose4-phosphate | cytoplasm | 4.1.2.13 | kb|g.236069.CDS.370 | -